Cardiolipin Biosynthesis CL(10:0/15:0/19:0/24:0) (SMP0599767)

Organism: Rattus norvegicus
Category: Metabolite Pathway / Metabolic
Propagated by homology from SMP0177907

Description:
Cardiolipin (CL) is an important component of the inner mitochondrial membrane where it constitutes about 20% of the total lipid composition. It is essential for the optimal function of numerous enzymes that are involved in mitochondrial energy metabolism (Wikipedia). Cardiolipin biosynthesis occurs mainly in the mitochondria, but there also exists an alternative synthesis route for CDP-diacylglycerol that takes place in the endoplasmic reticulum. This second route may supplement this pathway. All membrane-localized enzymes are coloured dark green in the image. First, dihydroxyacetone phosphate (or glycerone phosphate) from glycolysis is used by the cytosolic enzyme glycerol-3-phosphate dehydrogenase [NAD(+)] to synthesize sn-glycerol 3-phosphate. Second, the mitochondrial outer membrane enzyme glycerol-3-phosphate acyltransferase esterifies an acyl-group to the sn-1 position of sn-glycerol 3-phosphate to form 1-acyl-sn-glycerol 3-phosphate (lysophosphatidic acid or LPA). Third, the enzyme 1-acyl-sn-glycerol-3-phosphate acyltransferase converts LPA into phosphatidic acid (PA or 1,2-diacyl-sn-glycerol 3-phosphate) by esterifying an acyl-group to the sn-2 position of the glycerol backbone. PA is then transferred to the inner mitochondrial membrane to continue cardiolipin synthesis. Fourth, magnesium-dependent phosphatidate cytidylyltransferase catalyzes the conversion of PA into CDP-diacylglycerol. Fifth, CDP-diacylglycerol--glycerol-3-phosphate 3-phosphatidyltransferase synthesizes phosphatidylglycerophosphate (PGP). Sixth, phosphatidylglycerophosphatase and protein-tyrosine phosphatase dephosphorylates PGP to form phosphatidylglycerol (PG). Last, cardiolipin synthase catalyzes the synthesis of cardiolipin by transferring a phosphatidyl group from a second CDP-diacylglycerol to PG. It requires a divalent metal cation cofactor.

References:
PMID 15057822, PMID 22673903, PMID 15489334, PMID 15632090